A KEGG organism pathway
Organism: Aeromonas sanarellii (Prokaryotes > Bacteria > other Gammaproteobacteria > Aeromonas) (part 8 of 8)
Derived from the reference map by orthology, which does not show that the pathway is active here.

Further reactions
* D-Glucose 6-phosphate <=> D-Fructose 6-phosphate (R00771, EC 5.3.1.9). Catalysed by glucose-6-phosphate isomerase: pgi.
* Lactosylceramide <=> Glucosylceramide. Lactosylceramide + H2O <=> Glucosylceramide + D-Galactose (R03355, EC 3.2.1.23). Catalysed by beta-galactosidase: KXJ75_23105.
* Lactosylceramide sulfate <=> Gangliotriaosylceramide-II3 sulfate. Gangliotriaosylceramide-II3 sulfate + H2O <=> Lactosylceramide sulfate + N-Acetyl-D-galactosamine (R12963, EC 3.2.1.52). Catalysed by hexosaminidase: KXJ75_08105.
* Cys-Gly <=> Glycine + L-Cysteine. Cys-Gly + H2O <=> L-Cysteine + Glycine (R00899, EC 3.4.11.1, 3.4.11.2, 3.4.11.23, 3.4.13.-). Catalysed by leucyl aminopeptidase: pepA (KXJ75_21350); aminopeptidase N: pepN (KXJ75_12260); dipeptidase D: KXJ75_04960; PepB aminopeptidase: pepB (KXJ75_14005).
* Glutathione <=> R-S-Glutathione. RX + Glutathione <=> Halide + R-S-Glutathione (R03522, EC 2.5.1.18). Catalysed by glutathione S-transferase: KXJ75_02250, KXJ75_11845, KXJ75_12375, KXJ75_17635.
* R-S-Cysteinylglycine <=> S-Substituted L-cysteine. R-S-Cysteinylglycine + H2O <=> S-Substituted L-cysteine + Glycine (R04951, EC 3.4.11.1, 3.4.11.2, 3.4.11.23, 3.4.13.-). Catalysed by leucyl aminopeptidase: pepA; aminopeptidase N: pepN; dipeptidase D: KXJ75_04960; PepB aminopeptidase: pepB.
* Glutathione disulfide <=> Glutathione. 2 Glutathione + NADP+ <=> Glutathione disulfide + NADPH + H+ (R00115, EC 1.8.1.7). Catalysed by glutathione reductase (NADPH): gorA (KXJ75_00090).
* Glutathione disulfide <=> Glutathione. Hydrogen peroxide + 2 Glutathione <=> Glutathione disulfide + 2 H2O (R00274, EC 1.11.1.9). Catalysed by glutathione peroxidase: KXJ75_21020.
* Glutathione disulfide <=> Glutathione. 2 Glutathione + ROOH <=> Glutathione disulfide + H2O + ROH (R12578, EC 1.11.1.27). Catalysed by glutaredoxin/glutathione-dependent peroxiredoxin: KXJ75_17365.
* Nitroalkane <=> Nitrite. Ethylnitronate + Oxygen + Reduced FMN <=> Acetaldehyde + Nitrite + FMN + H2O (R00025, EC 1.13.12.16). Catalysed by nitronate monooxygenase: KXJ75_19670.
* 4-Hydroxy-2-oxoglutarate <=> Glyoxylate. 4-Hydroxy-2-oxoglutarate <=> Pyruvate + Glyoxylate (R00470, EC 4.1.3.42). Catalysed by 2-dehydro-3-deoxyphosphogluconate aldolase / (4S)-4-hydroxy-2-oxoglutarate aldolase: KXJ75_01230.
* L-Asparagine <=> L-Aspartate. ATP + L-Aspartate + Ammonia <=> AMP + Diphosphate + L-Asparagine (R00483, EC 6.3.1.1). Catalysed by aspartate--ammonia ligase: asnA (KXJ75_22935).
* L-Asparagine <=> L-Aspartate. L-Asparagine + H2O <=> L-Aspartate + Ammonia (R00485, EC 3.5.1.1). Catalysed by L-asparaginase: ansB (KXJ75_02820).
* L-Asparagine <=> L-Aspartate. ATP + L-Aspartate + L-Glutamine + H2O <=> AMP + Diphosphate + L-Asparagine + L-Glutamate (R00578, EC 6.3.5.4). Catalysed by asparagine synthase (glutamine-hydrolysing): asnB (KXJ75_14435).
* ITP <=> IMP. ITP + H2O <=> IMP + Diphosphate (R00720, EC 3.6.1.66). Catalysed by XTP/dITP diphosphohydrolase: rdgB; nucleoside triphosphate diphosphatase: mazG.
* ITP <=> IDP. ATP + IDP <=> ADP + ITP (R00722, EC 2.7.4.6). Catalysed by nucleoside-diphosphate kinase: ndk.
* Ethanol <=> Acetaldehyde. Ethanol + NAD+ <=> Acetaldehyde + NADH + H+ (R00754, EC 1.1.1.1). Catalysed by S-(hydroxymethyl)glutathione dehydrogenase / alcohol dehydrogenase: KXJ75_00780; acetaldehyde dehydrogenase / alcohol dehydrogenase: adhE.
* D-Ribose <=> D-Ribose 5-phosphate. ATP + D-Ribose <=> ADP + D-Ribose 5-phosphate (R01051, EC 2.7.1.15). Catalysed by ribokinase: rbsK (KXJ75_12400).
* ADP-ribose <=> D-Ribose 5-phosphate. ADP-ribose + H2O <=> AMP + D-Ribose 5-phosphate (R01054, EC 3.6.1.13, 3.6.1.-). Catalysed by ADP-ribose diphosphatase: nudF (KXJ75_21795); ADP compounds hydrolase: nudE (KXJ75_03205).
* Butanal <=> Butanoyl-CoA. Butanal + CoA + NAD+ <=> Butanoyl-CoA + NADH + H+ (R01172, EC 1.2.1.10). Catalysed by acetaldehyde dehydrogenase / alcohol dehydrogenase: adhE.
* O-Acetyl-L-homoserine <=> L-Homocysteine. O-Acetyl-L-homoserine + Hydrogen sulfide <=> L-Homocysteine + Acetate (R01287, EC 2.5.1.49). Catalysed by O-acetylhomoserine (thiol)-lyase: KXJ75_02255.
* 5-Methylcytosine <=> Thymine. 5-Methylcytosine + H2O <=> Thymine + Ammonia (R01411, EC 3.5.4.1). Catalysed by cytosine/creatinine deaminase: KXJ75_24235.
* Cob(I)alamin <=> Cobamide coenzyme. ATP + Cob(I)alamin <=> Triphosphate + Cobamide coenzyme (R01492, EC 2.5.1.17). Catalysed by cob(I)alamin adenosyltransferase: KXJ75_13685, KXJ75_23460.
* Deoxycytidine <=> dCMP. dCMP + H2O <=> Deoxycytidine + Orthophosphate (R01664, EC 3.1.3.5, 3.1.3.89, 3.1.3.-). Catalysed by 5'-nucleotidase: KXJ75_10100; 5'-nucleotidase: KXJ75_14425; 5'/3'-nucleotidase: surE; 5'-deoxynucleotidase: yfbR; pyrimidine 5'-nucleotidase: yjjG; 5'-nucleotidase / UDP-sugar diphosphatase: ushA.
* Pyridoxal <=> Pyridoxamine. Pyridoxamine + H2O + Oxygen <=> Pyridoxal + Ammonia + Hydrogen peroxide (R01710, EC 1.4.3.5). Catalysed by pyridoxamine 5'-phosphate oxidase: pdxH.
* Pyridoxal <=> Pyridoxine. Pyridoxine + Oxygen <=> Pyridoxal + Hydrogen peroxide (R01711, EC 1.4.3.5). Catalysed by pyridoxamine 5'-phosphate oxidase: pdxH.
* (R)-S-Lactoylglutathione <=> (R)-Lactate. (R)-S-Lactoylglutathione + H2O <=> Glutathione + (R)-Lactate (R01736, EC 3.1.2.6). Catalysed by hydroxyacylglutathione hydrolase: gloB (KXJ75_08290).
* O-Acetyl-L-homoserine <=> L-Homoserine. Acetyl-CoA + L-Homoserine <=> CoA + O-Acetyl-L-homoserine (R01776, EC 2.3.1.31). Catalysed by homoserine O-succinyltransferase/O-acetyltransferase: metA.
* O-Acetyl-L-homoserine <=> L-Homocysteine. O-Acetyl-L-homoserine + Thiosulfate + Thioredoxin + H+ <=> L-Homocysteine + Sulfite + Thioredoxin disulfide + Acetate (R02026). Catalysed by cystathionine gamma-synthase: metB; O-acetylhomoserine (thiol)-lyase: KXJ75_02255.
* Mannitol <=> D-Mannitol 1-phosphate. D-Mannitol 1-phosphate + H2O <=> Mannitol + Orthophosphate (R02167, EC 3.1.3.22). Catalysed by mannitol-1-/sugar-/sorbitol-6-phosphatase: KXJ75_05825; mannitol-1-/sugar-/sorbitol-6-/2-deoxyglucose-6-phosphatase: hxpB (KXJ75_11335).
* D-Mannitol 1-phosphate <=> D-Fructose 6-phosphate. D-Mannitol 1-phosphate + NAD+ <=> D-Fructose 6-phosphate + NADH + H+ (R00758, EC 1.1.1.17). Catalysed by mannitol-1-phosphate 5-dehydrogenase: KXJ75_02430.
* Nicotinamide-beta-riboside <=> Nicotinamide. Nicotinamide-beta-riboside + Orthophosphate <=> Nicotinamide + alpha-D-Ribose 1-phosphate (R02294, EC 2.4.2.1). Catalysed by purine-nucleoside phosphorylase: xapA; purine-nucleoside phosphorylase: deoD.
* Nicotinamide-beta-riboside <=> Nicotinamide D-ribonucleotide. Nicotinamide D-ribonucleotide + H2O <=> Nicotinamide-beta-riboside + Orthophosphate (R02323, EC 3.1.3.5). Catalysed by 5'-nucleotidase: KXJ75_10100; 5'-nucleotidase: KXJ75_14425; 5'/3'-nucleotidase: surE; 5'-nucleotidase / UDP-sugar diphosphatase: ushA.
* Nicotinamide D-ribonucleotide <=> NAD+. NAD+ + H2O <=> AMP + Nicotinamide D-ribonucleotide (R00103, EC 3.6.1.22, 3.6.1.9). Catalysed by NAD+ diphosphatase: nudC; nucleoside triphosphate diphosphatase: mazG.
* Nicotinamide D-ribonucleotide <=> NAD+. ATP + Nicotinamide D-ribonucleotide <=> Diphosphate + NAD+ (R00137, EC 2.7.7.18). Catalysed by nicotinate-nucleotide adenylyltransferase: nadD.
* Nicotinamide D-ribonucleotide <=> Nicotinate D-ribonucleotide. Nicotinamide D-ribonucleotide + H2O <=> Nicotinate D-ribonucleotide + Ammonia (R02322, EC 3.5.1.42). Catalysed by nicotinamide-nucleotide amidase: pncC (KXJ75_21440).
* Deoxycytidine <=> Deoxyuridine. Deoxycytidine + H2O <=> Deoxyuridine + Ammonia (R02485, EC 3.5.4.5). Catalysed by cytidine deaminase: cdd.
* Deoxyuridine <=> dUMP. ATP + Deoxyuridine <=> ADP + dUMP (R02099, EC 2.7.1.21). Catalysed by thymidine kinase: KXJ75_13665.
* Deoxyuridine <=> dUMP. dUMP + H2O <=> Deoxyuridine + Orthophosphate (R02102, EC 3.1.3.5, 3.1.3.89, 3.1.3.-). Catalysed by 5'-nucleotidase: KXJ75_10100; 5'-nucleotidase: KXJ75_14425; 5'/3'-nucleotidase: surE; 5'-deoxynucleotidase: yfbR; pyrimidine 5'-nucleotidase: yjjG; 5'-nucleotidase / UDP-sugar diphosphatase: ushA.
* Deoxyuridine <=> Uracil. Deoxyuridine + Orthophosphate <=> Uracil + 2-Deoxy-D-ribose 1-phosphate (R02484, EC 2.4.2.3, 2.4.2.4, 2.4.2.1). Catalysed by uridine phosphorylase: KXJ75_06150, udp; thymidine phosphorylase: deoA; purine-nucleoside phosphorylase: xapA; purine-nucleoside phosphorylase: deoD.
* (R)-S-Lactoylglutathione <=> Methylglyoxal. (R)-S-Lactoylglutathione <=> Glutathione + Methylglyoxal (R02530, EC 4.4.1.5). Catalysed by lactoylglutathione lyase: gloA (KXJ75_09125), KXJ75_22210.
* Mannitol <=> D-Mannitol 1-phosphate. Protein N(pi)-phospho-L-histidine + Mannitol <=> Protein histidine + D-Mannitol 1-phosphate (R02704, EC 2.7.1.197). Catalysed by mannitol PTS system EIICBA or EIICB component: KXJ75_02435.
* beta-D-Fructose 6-phosphate <=> alpha-D-Glucose 6-phosphate. alpha-D-Glucose 6-phosphate <=> beta-D-Fructose 6-phosphate (R02740, EC 5.3.1.9). Catalysed by glucose-6-phosphate isomerase: pgi.
* 2-Deoxy-D-ribose 1-phosphate <=> 2-Deoxy-D-ribose 5-phosphate (R02749, EC 5.4.2.7). Catalysed by phosphopentomutase: KXJ75_21200.
* 2-Deoxy-D-ribose 5-phosphate <=> D-Glyceraldehyde 3-phosphate. 2-Deoxy-D-ribose 5-phosphate <=> D-Glyceraldehyde 3-phosphate + Acetaldehyde (R01066, EC 4.1.2.4). Catalysed by deoxyribose-phosphate aldolase: deoC (KXJ75_21210).
* 2-Deoxy-D-ribose 5-phosphate <=> Deoxyribose. 2-Deoxy-D-ribose 5-phosphate + ADP <=> Deoxyribose + ATP (R02750, EC 2.7.1.15). Catalysed by ribokinase: rbsK.
* 3-Oxoacyl-[acyl-carrier protein] <=> (3R)-3-Hydroxyacyl-[acyl-carrier protein]. (3R)-3-Hydroxyacyl-[acyl-carrier protein] + NADP+ <=> 3-Oxoacyl-[acyl-carrier protein] + NADPH + H+ (R02767, EC 1.1.1.100). Catalysed by 3-oxoacyl-[acyl-carrier protein] reductase: KXJ75_05180, fabG.
* (3R)-3-Hydroxyacyl-[acyl-carrier protein] <=> trans-2,3-Dehydroacyl-[acyl-carrier protein]. (3R)-3-Hydroxyacyl-[acyl-carrier protein] <=> trans-2,3-Dehydroacyl-[acyl-carrier protein] + H2O (R10208, EC 4.2.1.59). Catalysed by 3-hydroxyacyl-[acyl-carrier protein] dehydratase / trans-2-decenoyl-[acyl-carrier protein] isomerase: fabA; 3-hydroxyacyl-[acyl-carrier-protein] dehydratase: fabZ.
* UDP-N-acetylmuramoyl-L-alanine <=> UDP-N-acetylmuramoyl-L-alanyl-D-glutamate. ATP + UDP-N-acetylmuramoyl-L-alanine + D-Glutamate <=> ADP + Orthophosphate + UDP-N-acetylmuramoyl-L-alanyl-D-glutamate (R02783, EC 6.3.2.9). Catalysed by UDP-N-acetylmuramoylalanine--D-glutamate ligase: murD (KXJ75_02520).
* UDP-N-acetylmuramoyl-L-alanyl-gamma-D-glutamyl-L-lysine <=> UDPMurNAc(oyl-L-Ala-D-gamma-Glu-L-Lys-D-Ala-D-Ala). ATP + UDP-N-acetylmuramoyl-L-alanyl-gamma-D-glutamyl-L-lysine + D-Alanyl-D-alanine <=> ADP + Orthophosphate + UDPMurNAc(oyl-L-Ala-D-gamma-Glu-L-Lys-D-Ala-D-Ala) (R04573, EC 6.3.2.10). Catalysed by UDP-N-acetylmuramoyl-tripeptide--D-alanyl-D-alanine ligase: murF.
* UDPMurNAc(oyl-L-Ala-D-gamma-Glu-L-Lys-D-Ala-D-Ala) <=> MurAc(oyl-L-Ala-D-gamma-Glu-L-Lys-D-Ala-D-Ala)-diphospho-undecaprenol. UDPMurNAc(oyl-L-Ala-D-gamma-Glu-L-Lys-D-Ala-D-Ala) + di-trans,poly-cis-Undecaprenyl phosphate <=> UMP + MurAc(oyl-L-Ala-D-gamma-Glu-L-Lys-D-Ala-D-Ala)-diphospho-undecaprenol (R05629, EC 2.7.8.13). Catalysed by phospho-N-acetylmuramoyl-pentapeptide-transferase: mraY.
* MurAc(oyl-L-Ala-D-gamma-Glu-L-Lys-D-Ala-D-Ala)-diphospho-undecaprenol <=> Undecaprenyl-diphospho-N-acetylmuramoyl-(N-acetylglucosamine)-L-alanyl-gamma-D-glutamyl-L-lysyl-D-alanyl-D-alanine. MurAc(oyl-L-Ala-D-gamma-Glu-L-Lys-D-Ala-D-Ala)-diphospho-undecaprenol + UDP-N-acetyl-alpha-D-glucosamine <=> Undecaprenyl-diphospho-N-acetylmuramoyl-(N-acetylglucosamine)-L-alanyl-gamma-D-glutamyl-L-lysyl-D-alanyl-D-alanine + UDP (R05662, EC 2.4.1.227). Catalysed by UDP-N-acetylglucosamine--N-acetylmuramyl-(pentapeptide) pyrophosphoryl-undecaprenol N-acetylglucosamine transferase: murG.
* XTP <=> Xanthosine 5'-phosphate. XTP + H2O <=> Xanthosine 5'-phosphate + Diphosphate (R02720, EC 3.6.1.66). Catalysed by XTP/dITP diphosphohydrolase: rdgB.
* Pantetheine <=> Pantetheine 4'-phosphate. ATP + Pantetheine <=> ADP + Pantetheine 4'-phosphate (R02971, EC 2.7.1.33). Catalysed by type I pantothenate kinase: coaA.
* UDP-N-acetylmuramoyl-L-alanine <=> UDP-N-acetylmuramate. ATP + UDP-N-acetylmuramate + L-Alanine <=> ADP + Orthophosphate + UDP-N-acetylmuramoyl-L-alanine (R03193, EC 6.3.2.8). Catalysed by UDP-N-acetylmuramate--alanine ligase: murC (KXJ75_02535).
* O-Acetyl-L-homoserine <=> L-Cystathionine. O-Acetyl-L-homoserine + L-Cysteine <=> L-Cystathionine + Acetate (R03217, EC 2.5.1.48). Catalysed by cystathionine gamma-synthase: metB.
* Pseudouridine <=> Pseudouridine 5'-phosphate. ATP + Pseudouridine <=> ADP + Pseudouridine 5'-phosphate (R03315, EC 2.7.1.83). Catalysed by pseudouridine kinase: KXJ75_05050.
* 2',3'-Cyclic AMP <=> 3'-AMP. 2',3'-Cyclic AMP + H2O <=> 3'-AMP (R03537, EC 3.1.4.16). Catalysed by 2',3'-cyclic-nucleotide 2'-phosphodiesterase / 3'-nucleotidase: KXJ75_21820.
* 3'-AMP <=> Adenosine. 3'-AMP + H2O <=> Adenosine + Orthophosphate (R01562, EC 3.1.3.6). Catalysed by 2',3'-cyclic-nucleotide 2'-phosphodiesterase / 3'-nucleotidase: KXJ75_21820; 5'/3'-nucleotidase: surE.
* 2',3'-Cyclic UMP <=> 3'-UMP. 2',3'-Cyclic UMP + H2O <=> 3'-UMP (R03538, EC 3.1.4.16). Catalysed by 2',3'-cyclic-nucleotide 2'-phosphodiesterase / 3'-nucleotidase: KXJ75_21820.
* 3'-UMP <=> Uridine. 3'-UMP + H2O <=> Uridine + Orthophosphate (R01877, EC 3.1.3.6). Catalysed by 2',3'-cyclic-nucleotide 2'-phosphodiesterase / 3'-nucleotidase: KXJ75_21820; 5'/3'-nucleotidase: surE.
* Carbamate <=> Carbamoyl phosphate. ATP + Carbamate <=> ADP + Carbamoyl phosphate (R01395, EC 2.7.2.2, 6.3.5.5). Catalysed by carbamate kinase: arcC; carbamoyl-phosphate synthase large subunit: carB; carbamoyl-phosphate synthase small subunit: carA.
* L-Selenocysteine <=> L-Alanine + Hydrogen selenide. L-Selenocysteine + Reduced acceptor <=> Hydrogen selenide + L-Alanine + Acceptor (R03599, EC 4.4.1.16). Catalysed by cysteine desulfurase / selenocysteine lyase: KXJ75_00495.
* Hydrogen selenide <=> Selenophosphoric acid. ATP + Hydrogen selenide + H2O <=> AMP + Selenophosphoric acid + Orthophosphate (R03595, EC 2.7.9.3). Catalysed by selenide, water dikinase: selD (KXJ75_11840).
* Selenophosphoric acid <=> L-Selenocysteinyl-tRNA(Sec). L-Seryl-tRNA(Sec) + Selenophosphoric acid <=> L-Selenocysteinyl-tRNA(Sec) + Orthophosphate (R08219, EC 2.9.1.1). Catalysed by L-seryl-tRNA(Ser) seleniumtransferase: KXJ75_21925.
* Glutaminyl-tRNA <=> L-Glutamine. ATP + L-Glutamine + tRNA(Gln) <=> AMP + Diphosphate + Glutaminyl-tRNA (R03652, EC 6.1.1.18). Catalysed by glutaminyl-tRNA synthetase: glnS (KXJ75_08110).
* 2',3'-Cyclic CMP <=> 3'-CMP. 2',3'-Cyclic CMP + H2O <=> 3'-CMP (R03929, EC 3.1.4.16). Catalysed by 2',3'-cyclic-nucleotide 2'-phosphodiesterase / 3'-nucleotidase: KXJ75_21820.
* 3'-CMP <=> Cytidine. 3'-CMP + H2O <=> Cytidine + Orthophosphate (R02370, EC 3.1.3.6). Catalysed by 2',3'-cyclic-nucleotide 2'-phosphodiesterase / 3'-nucleotidase: KXJ75_21820; 5'/3'-nucleotidase: surE.
* 3-Hydroxyisovaleryl-CoA <=> 3-Methylcrotonyl-CoA. 3-Hydroxyisovaleryl-CoA <=> 3-Methylcrotonyl-CoA + H2O (R04137, EC 4.2.1.17). Catalysed by 3-hydroxyacyl-CoA dehydrogenase / enoyl-CoA hydratase / 3-hydroxybutyryl-CoA epimerase: fadJ; 3-hydroxyacyl-CoA dehydrogenase / enoyl-CoA hydratase / 3-hydroxybutyryl-CoA epimerase / enoyl-CoA isomerase: fadB.
* Globoside <=> alpha-D-Galactosyl-(1->4)-beta-D-galactosyl-(1->4)-beta-D-glucosyl-(1<->1)-ceramide. alpha-D-Galactosyl-(1->4)-beta-D-galactosyl-(1->4)-beta-D-glucosyl-(1<->1)-ceramide + N-Acetyl-D-galactosamine <=> Globoside + H2O (R04184, EC 3.2.1.52). Catalysed by hexosaminidase: KXJ75_08105.
* alpha-D-Galactosyl-(1->4)-beta-D-galactosyl-(1->4)-beta-D-glucosyl-(1<->1)-ceramide <=> Lactosylceramide. alpha-D-Galactosyl-(1->4)-beta-D-galactosyl-(1->4)-beta-D-glucosyl-(1<->1)-ceramide + H2O <=> D-Galactose + Lactosylceramide (R03618, EC 3.2.1.22). Catalysed by alpha-galactosidase: KXJ75_09920.
* (2S,3S)-3-Hydroxy-2-methylbutanoyl-CoA <=> 2-Methylacetoacetyl-CoA. (2S,3S)-3-Hydroxy-2-methylbutanoyl-CoA + NAD+ <=> 2-Methylacetoacetyl-CoA + NADH + H+ (R04203, EC 1.1.1.35). Catalysed by 3-hydroxyacyl-CoA dehydrogenase / enoyl-CoA hydratase / 3-hydroxybutyryl-CoA epimerase: fadJ; 3-hydroxyacyl-CoA dehydrogenase / enoyl-CoA hydratase / 3-hydroxybutyryl-CoA epimerase / enoyl-CoA isomerase: fadB.
* (2S,3S)-3-Hydroxy-2-methylbutanoyl-CoA <=> 2-Methylbut-2-enoyl-CoA. (2S,3S)-3-Hydroxy-2-methylbutanoyl-CoA <=> 2-Methylbut-2-enoyl-CoA + H2O (R04204, EC 4.2.1.17). Catalysed by 3-hydroxyacyl-CoA dehydrogenase / enoyl-CoA hydratase / 3-hydroxybutyryl-CoA epimerase: fadJ; 3-hydroxyacyl-CoA dehydrogenase / enoyl-CoA hydratase / 3-hydroxybutyryl-CoA epimerase / enoyl-CoA isomerase: fadB.
* N-Acetyl-D-galactosaminyl-(N-acetylneuraminyl)-D-galactosyl-D-glucosylceramide <=> GM3. N-Acetyl-D-galactosaminyl-(N-acetylneuraminyl)-D-galactosyl-D-glucosylceramide + H2O <=> GM3 + N-Acetyl-D-galactosamine (R04586, EC 3.2.1.52). Catalysed by hexosaminidase: KXJ75_08105.
* L-Selenocysteine <=> L-Selenocystathionine. O-Phosphorylhomoserine + L-Selenocysteine <=> L-Selenocystathionine + Orthophosphate (R04944, EC 2.5.1.48). Catalysed by cystathionine gamma-synthase: metB.
* Selenohomocysteine <=> L-Selenomethionine. Selenohomocysteine + 5-Methyltetrahydropteroyltri-L-glutamate <=> L-Selenomethionine + Tetrahydropteroyltri-L-glutamate (R09365, EC 2.1.1.13, 2.1.1.14). Catalysed by 5-methyltetrahydrofolate--homocysteine methyltransferase: metH; 5-methyltetrahydropteroyltriglutamate--homocysteine methyltransferase: metE, KXJ75_16050.
* L-Selenomethionine <=> Methaneselenol. L-Selenomethionine + H2O <=> Methaneselenol + Ammonia + 2-Oxobutanoate (R04770, EC 4.4.1.11). Catalysed by methionine-gamma-lyase: KXJ75_13270.
* L-Selenomethionine <=> Selenomethionyl-tRNA(Met). ATP + L-Selenomethionine + tRNA(Met) <=> AMP + Diphosphate + Selenomethionyl-tRNA(Met) (R04773, EC 6.1.1.10). Catalysed by methionyl-tRNA synthetase: metG (KXJ75_11870).
* L-Selenocysteine <=> L-Selenocystathionine. O-Succinyl-L-homoserine + L-Selenocysteine <=> L-Selenocystathionine + Succinate (R04946, EC 2.5.1.48). Catalysed by cystathionine gamma-synthase: metB.
* GA2 <=> Lactosylceramide. GA2 + H2O <=> Lactosylceramide + N-Acetyl-D-galactosamine (R03492, EC 3.2.1.52). Catalysed by hexosaminidase: KXJ75_08105.
* 2',3'-Cyclic GMP <=> Guanosine 3'-phosphate. 2',3'-Cyclic GMP + H2O <=> Guanosine 3'-phosphate (R05135, EC 3.1.4.16). Catalysed by 2',3'-cyclic-nucleotide 2'-phosphodiesterase / 3'-nucleotidase: KXJ75_21820.
* Guanosine 3'-phosphate <=> Guanosine. Guanosine 3'-phosphate + H2O <=> Guanosine + Orthophosphate (R02148, EC 3.1.3.6). Catalysed by 2',3'-cyclic-nucleotide 2'-phosphodiesterase / 3'-nucleotidase: KXJ75_21820; 5'/3'-nucleotidase: surE.
* trans-3-Chloroallyl aldehyde <=> trans-3-Chloro-2-propene-1-ol. trans-3-Chloro-2-propene-1-ol + NAD+ <=> trans-3-Chloroallyl aldehyde + NADH + H+ (R05233, EC 1.1.1.1). Catalysed by S-(hydroxymethyl)glutathione dehydrogenase / alcohol dehydrogenase: KXJ75_00780; acetaldehyde dehydrogenase / alcohol dehydrogenase: adhE.
* cis-3-Chloroallyl aldehyde <=> cis-3-Chloro-2-propene-1-ol. cis-3-Chloro-2-propene-1-ol + NAD+ <=> cis-3-Chloroallyl aldehyde + NADH + H+ (R05234, EC 1.1.1.1). Catalysed by S-(hydroxymethyl)glutathione dehydrogenase / alcohol dehydrogenase: KXJ75_00780; acetaldehyde dehydrogenase / alcohol dehydrogenase: adhE.
* Reduced riboflavin <=> Riboflavin. Reduced riboflavin + NADP+ <=> Riboflavin + NADPH + H+ (R05707, EC 1.5.1.41). Catalysed by NAD(P)H-flavin reductase: fre.
* (R)-Lipoate <=> Lipoyl-AMP. ATP + (R)-Lipoate <=> Diphosphate + Lipoyl-AMP (R07770, EC 6.3.1.20). Catalysed by lipoate---protein ligase: KXJ75_16415.
* Reduced riboflavin <=> Riboflavin. Reduced riboflavin + NAD+ <=> Riboflavin + NADH + H+ (R09750, EC 1.5.1.41). Catalysed by NAD(P)H-flavin reductase: fre.
* L-Allothreonine <=> L-2-Amino-3-oxobutanoic acid. L-Allothreonine + NADP+ <=> L-2-Amino-3-oxobutanoic acid + NADPH + H+ (R10851, EC 1.1.1.381). Catalysed by 3-hydroxy acid dehydrogenase / malonic semialdehyde reductase: KXJ75_02230.
* (S)-2-Aminobutanoate <=> 2-Oxobutanoate. (S)-2-Aminobutanoate + 2-Oxoglutarate <=> 2-Oxobutanoate + L-Glutamate (R10991, EC 2.6.1.42). Catalysed by branched-chain amino acid aminotransferase: KXJ75_23525.
* (S)-2-Aminobutanoate <=> gamma-L-Glutamyl-L-2-aminobutyrate. ATP + L-Glutamate + (S)-2-Aminobutanoate <=> ADP + Orthophosphate + gamma-L-Glutamyl-L-2-aminobutyrate (R10993, EC 6.3.2.2). Catalysed by glutamate---cysteine ligase: gshA.
* gamma-L-Glutamyl-L-2-aminobutyrate <=> Ophthalmate. ATP + gamma-L-Glutamyl-L-2-aminobutyrate + Glycine <=> ADP + Orthophosphate + Ophthalmate (R10994, EC 6.3.2.3). Catalysed by glutathione synthase: gshB.
* (R)-Lipoate <=> Enzyme N6-(lipoyl)lysine. ATP + (R)-Lipoate + [Lipoyl-carrier protein]-L-lysine <=> Protein N6-(lipoyl)lysine + AMP + Diphosphate (R11143, EC 6.3.1.20). Catalysed by lipoate---protein ligase: KXJ75_16415.
* H. pylori KDO2-lipid IVA <=> Stearoyl-KDO2-lipid IVA. Octadecanoyl-[acyl-carrier protein] + H. pylori KDO2-lipid IVA <=> Stearoyl-KDO2-lipid IVA + Acyl-carrier protein (R12193, EC 2.3.1.-). Catalysed by Kdo2-lipid IVA lauroyltransferase/acyltransferase: lpxL.
* Acyl-[acyl-carrier protein] <=> Acyl phosphate. Acyl-[acyl-carrier protein] + Orthophosphate <=> Acyl phosphate + Acyl-carrier protein (R12240, EC 2.3.1.274). Catalysed by phosphate acyltransferase: plsX (KXJ75_11930).
* (R)-Lipoate <=> Lipoylprotein. ATP + (R)-Lipoate + Glycine cleavage system H <=> Lipoylprotein + AMP + Diphosphate (R12433, EC 6.3.1.20). Catalysed by lipoate---protein ligase: KXJ75_16415.
* Dihydrolipoate <=> Dihydrolipoyl-AMP. ATP + Dihydrolipoate <=> Dihydrolipoyl-AMP + Diphosphate (R12434). Catalysed by lipoate---protein ligase: KXJ75_16415.
* Acyl-[acyl-carrier protein] + Malonyl-[acyl-carrier protein] <=> 3-Oxoacyl-[acyl-carrier protein] + CO2 + Acyl-carrier protein (R02768, EC 2.3.1.179, 2.3.1.41). Catalysed by 3-oxoacyl-[acyl-carrier-protein] synthase I: KXJ75_05170, fabB; 3-oxoacyl-[acyl-carrier-protein] synthase II: KXJ75_05185, fabF.

Other genes on the map
* ccoN (KXJ75_12290): cytochrome-c oxidase, cbb3-type subunit I [K00404; EC 7.1.1.9]
* ccoO (KXJ75_12295): cytochrome-c oxidase, cbb3-type subunit II [K00405]
* ccoP (KXJ75_12305): cytochrome-c oxidase, cbb3-type subunit III [K00406]
* KXJ75_12300: CcoQ/FixQ family Cbb3-type cytochrome c oxidase assembly chaperone [K00407]
* petA (KXJ75_21860): ubiquinol-cytochrome c reductase iron-sulfur subunit [K00411; EC 7.1.1.8]
* KXJ75_21855: cytochrome bc complex cytochrome b subunit [K00412]
* KXJ75_21850: cytochrome c1 [K00413]
* cydX (KXJ75_08745): cytochrome bd-I oxidase subunit CydX [K00424; EC 7.1.1.7]
* cydX (KXJ75_20150): cytochrome bd-I oxidase subunit CydX [K00424; EC 7.1.1.7]
* KXJ75_01635: fatty acid desaturase [K00507; EC 1.14.19.1]
* atpB (KXJ75_24470): F0F1 ATP synthase subunit A [K02108]
* atpF (KXJ75_24460): F0F1 ATP synthase subunit B [K02109]
* atpE (KXJ75_24465): F0F1 ATP synthase subunit C [K02110]
* atpA (KXJ75_24450): F0F1 ATP synthase subunit alpha [K02111; EC 7.1.2.2, 7.2.2.1]
* atpD (KXJ75_24440): F0F1 ATP synthase subunit beta [K02112; EC 7.1.2.2, 7.2.2.1]
* atpH (KXJ75_24455): F0F1 ATP synthase subunit delta [K02113]
* atpC (KXJ75_24435): F0F1 ATP synthase subunit epsilon [K02114]
* atpG (KXJ75_24445): F0F1 ATP synthase subunit gamma [K02115]
* KXJ75_02875: cytochrome c oxidase assembly protein [K02258]
* ctaD (KXJ75_02870): cytochrome c oxidase subunit I [K02274; EC 7.1.1.9]
* coxB (KXJ75_02865): cytochrome c oxidase subunit II [K02275; EC 7.1.1.9]
* KXJ75_02880: cytochrome c oxidase subunit 3 [K02276; EC 7.1.1.9]
* KXJ75_16310: cytochrome o ubiquinol oxidase subunit III [K02299]
* KXJ75_16305: cytochrome o ubiquinol oxidase subunit IV [K02300]
* nagB (KXJ75_08095): glucosamine-6-phosphate deaminase [K02564; EC 3.5.99.6]
* waaF (KXJ75_23765): lipopolysaccharide heptosyltransferase II [K02843; EC 2.4.99.24]
* KXJ75_00540: O-antigen ligase family protein [K02847; EC 2.4.99.26]
* KXJ75_22830: NapC/NirT family cytochrome c [K03532]
* torD (KXJ75_05405): molecular chaperone TorD [K03533]
* KXJ75_02500: peptidoglycan glycosyltransferase FtsI [K03587; EC 3.4.16.4]
* mtgA (KXJ75_11390): monofunctional biosynthetic peptidoglycan transglycosylase [K03814; EC 2.4.99.28]
* KXJ75_09440: NAD(P)/FAD-dependent oxidoreductase [K03885; EC 1.6.5.9]
* mrcB (KXJ75_04015): penicillin-binding protein 1B [K05365; EC 2.4.99.28, 3.4.16.4]
* KXJ75_06020: PBP1A family penicillin-binding protein [K05366; EC 2.4.99.28, 3.4.16.4]
* pbpC (KXJ75_09035): penicillin-binding protein 1C [K05367; EC 2.4.99.28]
* mrdA (KXJ75_05740): penicillin-binding protein 2 [K05515; EC 3.4.16.4]
* KXJ75_05720: D-alanyl-D-alanine carboxypeptidase [K07258; EC 3.4.16.4]
* dacB (KXJ75_09220): D-alanyl-D-alanine carboxypeptidase/D-alanyl-D-alanine-endopeptidase [K07259; EC 3.4.16.4, 3.4.21.-]
* KXJ75_18900: c-type cytochrome [K08738]
* KXJ75_14060: SCP2 sterol-binding domain-containing protein [K24843]

Name of this pathway: Metabolic pathways - Aeromonas sanarellii
KEGG pathway asaa01100

Modules complete in this genome
* Valine/isoleucine biosynthesis, pyruvate => valine / 2-oxobutanoate => isoleucine (M00019)
* Serine biosynthesis, glycerate-3P => serine (M00020)
* Cysteine biosynthesis, serine => cysteine (M00021)
* Tryptophan biosynthesis, chorismate => tryptophan (M00023)
* Phenylalanine biosynthesis, chorismate => phenylpyruvate => phenylalanine (M00024)
* Tetrahydrofolate biosynthesis, GTP => THF (M00126)
* Fumarate reductase, prokaryotes (M00150)
* Ornithine biosynthesis, glutamate => ornithine (M00028)
* Thiamine biosynthesis, prokaryotes, AIR (+ DXP/tyrosine) => TMP/TPP (M00127)
* De novo purine biosynthesis, PRPP + glutamine => IMP (M00048)
* Adenine ribonucleotide biosynthesis, IMP => ADP,ATP (M00049)
* Guanine ribonucleotide biosynthesis, IMP => GDP,GTP (M00050)
* Pyrimidine ribonucleotide biosynthesis, UMP => UDP/UTP,CDP/CTP (M00052)
* Cytochrome c oxidase, cbb3-type (M00156)
* Deoxyribonucleotide biosynthesis, ADP/GDP/CDP/UDP => dATP/dGTP/dCTP/dUTP (M00053)
* beta-Oxidation, acyl-CoA synthesis (M00086)
* CMP-KDO biosynthesis, ribulose-5P => CMP-KDO (M00063)
* ADP-LDmanHep biosynthesis, sedoheptulose-7P => ADP-LDmanHep (M00064)
* C1-unit interconversion, prokaryotes (M00140)
* Cytochrome bd ubiquinol oxidase (M00153)
* Histidine degradation, histidine => N-formiminoglutamate => glutamate (M00045)
* Succinate dehydrogenase, prokaryotes (M00149)
* Citrate cycle, first carbon oxidation, oxaloacetate => 2-oxoglutarate (M00010)
* Citrate cycle, second carbon oxidation, 2-oxoglutarate => oxaloacetate (M00011)
* Glyoxylate cycle (M00012)
* Glycolysis, core module involving three-carbon compounds (M00002)
* Gluconeogenesis, oxaloacetate => fructose-6P (M00003)
* PRPP biosynthesis, ribose-5P => PRPP (M00005)
* Glycolysis (Embden-Meyerhof pathway), glucose => pyruvate (M00001)
* NAD biosynthesis, aspartate => quinolinate => NAD (M00115)
* Glutathione biosynthesis, glutamate => glutathione (M00118)
* Pentose phosphate pathway, non-oxidative phase, fructose-6P => ribose-5P (M00007)
* Citrate cycle (TCA cycle, Krebs cycle) (M00009)
* Proline biosynthesis, glutamate => proline (M00015)
* Lysine biosynthesis, succinyl-DAP pathway, aspartate => lysine (M00016)
* Threonine biosynthesis, aspartate => homoserine => threonine (M00018)
* Coenzyme A biosynthesis, pantothenate => CoA (M00120)
* Pyridoxal phosphate biosynthesis, erythrose-4P => pyridoxal-P (M00124)
* Assimilatory sulfate reduction, sulfate => H2S (M00176)
* Cytochrome bc1 complex respiratory unit (M00151)
* Cytochrome c oxidase, prokaryotes (M00155)
* UDP-Glc biosynthesis, Glc => UDP-Glc (M00549)
* Glycine cleavage system (M00621)
* Galactose degradation, Leloir pathway, galactose => alpha-D-glucose-1P (M00632)
* Cytochrome o ubiquinol oxidase (M00417)
* UDP-Gal biosynthesis, Gal => UDP-Gal (M00554)
* Dissimilatory nitrate reduction, nitrate => ammonia (M00530)
* Isoleucine biosynthesis, threonine => 2-oxobutanoate => isoleucine (M00570)
* F-type ATPase, prokaryotes and chloroplasts (M00157)
* Phosphate acetyltransferase-acetate kinase pathway, acetyl-CoA => acetate (M00579)
* Leucine biosynthesis, 2-oxoisovalerate => 2-oxoisocaproate (M00432)
* Fatty acid biosynthesis, initiation (M00082)
* Fatty acid biosynthesis, elongation (M00083)
* CAM (Crassulacean acid metabolism), dark (M00168)
* Pyruvate oxidation, pyruvate => acetyl-CoA (M00307)
* beta-Oxidation (M00087)
* Phosphatidylethanolamine (PE) biosynthesis, PA => PS => PE (M00093)
* Glycogen degradation, glycogen => glucose-6P (M00855)
* dTDP-L-Rha biosynthesis, Glc-1P => dTDP-L-Rha (M00793)
* Glycogen biosynthesis, glucose-1P => glycogen/starch (M00854)
* Lipoic acid biosynthesis, plants and bacteria, octanoyl-ACP => dihydrolipoyl-E2/H (M00881)
* Molybdenum cofactor biosynthesis, GTP => molybdenum cofactor (M00880)
* Pyrimidine deoxyribonucleotide biosynthesis, UDP => dTTP (M00938)
* Proline degradation, proline => glutamate (M00970)
* UDP-GlcNAc biosynthesis, prokaryotes, Fru-6P => UDP-GlcNAc (M00909)
* Ubiquinone biosynthesis, O2-independent, prokaryotes, chorismate (+ polyprenyl-PP) => ubiquinol (M00989)
* UDP-MurNAc biosynthesis, Fru-6P => UDP-MurNAc (M00995)
* UDP-GlcA/GalA biosynthesis, UDP-Glc => UDP-GlcA => UDP-GalA (M00999)
* Methylcitrate cycle (M00982)
* GDP-Man biosynthesis, Fru-6P => GDP-Man (M01000)
* dTDP-Qui4NAc biosynthesis, Glc-1P => dTDP-Qui4NAc (M01026)

Related pathways
* Glycolysis / Gluconeogenesis; Citrate cycle (TCA cycle); Pentose phosphate pathway; Pentose and glucuronate interconversions; Fructose and mannose metabolism; Galactose metabolism; Ascorbate and aldarate metabolism; Fatty acid biosynthesis; Fatty acid degradation; Ubiquinone and other terpenoid-quinone biosynthesis; Oxidative phosphorylation; Arginine biosynthesis; Purine metabolism; Pyrimidine metabolism; Alanine, aspartate and glutamate metabolism; Glycine, serine and threonine metabolism; Monobactam biosynthesis; Cysteine and methionine metabolism; Valine, leucine and isoleucine degradation; Valine, leucine and isoleucine biosynthesis; Lysine biosynthesis; Lysine degradation; Arginine and proline metabolism; Carbapenem biosynthesis; Histidine metabolism; Tyrosine metabolism; Phenylalanine metabolism; Benzoate degradation; Tryptophan metabolism; Phenylalanine, tyrosine and tryptophan biosynthesis; Novobiocin biosynthesis; beta-Alanine metabolism; Taurine and hypotaurine metabolism; Selenocompound metabolism; Cyanoamino acid metabolism; D-Amino acid metabolism; Glutathione metabolism; Starch and sucrose metabolism; Other glycan degradation; Amino sugar and nucleotide sugar metabolism; Streptomycin biosynthesis; Polyketide sugar unit biosynthesis; Acarbose and validamycin biosynthesis; Lipopolysaccharide biosynthesis; O-Antigen nucleotide sugar biosynthesis; O-Antigen repeat unit biosynthesis; Exopolysaccharide biosynthesis; Peptidoglycan biosynthesis; Teichoic acid biosynthesis; Glycerolipid metabolism; Inositol phosphate metabolism; Glycerophospholipid metabolism; alpha-Linolenic acid metabolism; Sphingolipid metabolism; Pyruvate metabolism; Chloroalkane and chloroalkene degradation; Naphthalene degradation; Aminobenzoate degradation; Glyoxylate and dicarboxylate metabolism; Nitrotoluene degradation; Propanoate metabolism; Styrene degradation; Butanoate metabolism; C5-Branched dibasic acid metabolism; One carbon pool by folate; Methane metabolism; Thiamine metabolism; Riboflavin metabolism; Vitamin B6 metabolism; Nicotinate and nicotinamide metabolism; Pantothenate and CoA biosynthesis; Biotin metabolism; Lipoic acid metabolism; Folate biosynthesis; Porphyrin metabolism; Terpenoid backbone biosynthesis; Pinene, camphor and geraniol degradation; Nitrogen metabolism; Sulfur metabolism; Caprolactam degradation; Biosynthesis of unsaturated fatty acids; Biosynthesis of siderophore group nonribosomal peptides
